A KEGG organism pathway
Organism: Undibacterium sp. YM2 (Prokaryotes > Bacteria > Betaproteobacteria > Undibacterium)
Genes are placed on KEGG's reference pathway by orthology. The organism may not use every step.
Only part of this genome's gene assignments is listed here.

Reactions
  Lactosylceramide => Glucosylceramide. Lactosylceramide + H2O <=> Glucosylceramide + D-Galactose (R03355, EC 3.2.1.23). Catalysed by beta-galactosidase: bga (UNDYM_4652).

The pathway described above: Sphingolipid metabolism - Undibacterium sp. YM2
KEGG pathway uny00600
Class: Metabolism > Lipid metabolism
